AGORA2 Salmonella enterica subsp enterica serovar Newport str CVM N18486: Ascorbate and aldarate metabolism
Organism: Salmonella enterica subsp enterica serovar Newport str CVM N18486
9 reactions and 14 genes.

1. 2-Dehydro-3-deoxy-L-arabinonate hydro-lyase (2DDPENTHL), EC 4.2.1.43
   2-Dehydro-3-deoxy-L-pentonate → 2,5-Dioxopentanoate + H2O  (cytosol)
   Genes: SEEN486_RS19995 or WP_000048160.1
   MetaNetX MNXR7131

2. L-ascorbate 6-phosphate lactonase (ASCBPL), EC 3.1.1.-
   L-ascorbate-6-phosphate + H2O → 3-keto-L-gulonate-6-phosphate + H+  (cytosol)
   Genes: SEEN486_RS08365
   MetaNetX MNXR68413

3. galactarate dehydratase (GALCTD), EC 4.2.1.42
   D-Galactarate → 5-Dehydro-4-deoxy-D-glucarate + H2O  (cytosol)
   Genes: (SEEN486_RS02555 or WP_000739136.1) or (SEEN486_RS05820 or WP_000822152.1 or SEEN486_RS19935 or WP_000697840.1)
   MetaNetX MNXR2498

4. 5-Dehydro-4-deoxy-D-glucarate hydro-lyase (decarboxylating), irreversible (D4DGCDi)
   5-Dehydro-4-deoxy-D-glucarate + H+ → 2,5-Dioxopentanoate + CO2 + H2O  (cytosol)
   Genes: WP_000565902.1

5. 5-dehydro-4-deoxyglucarate aldolase (GLCRAL), EC 4.1.2.20
   5-Dehydro-4-deoxy-D-glucarate → 2-Hydroxy-3-oxopropanoate + Pyruvate  (cytosol)
   Genes: SEEN486_RS02550
   MetaNetX MNXR2674

6. 2-dehydro-3-deoxyglucarate aldolase (EC 4.1.2.20) (2DH3DGLCA)
   2-Hydroxy-3-oxopropanoate + Pyruvate ⇌ 2-Dehydro-3-deoxy-D-glucarate  (cytosol)
   Genes: SEEN486_RS02550
   MetaNetX MNXR6097

7. glucarate dehydratase (GLCRD), EC 4.2.1.40
   D-glucarate(2-) → 5-Dehydro-4-deoxy-D-glucarate + H2O  (cytosol)
   Genes: WP_000107113.1 or SEEN486_RS01045
   MetaNetX MNXR2675

8. D-glucarate hydro-lyase (GLCRHL), EC 4.2.1.40
   D-glucarate(2-) → 2-Dehydro-3-deoxy-D-glucarate + H2O  (cytosol)
   Genes: SEEN486_RS01045 or WP_000107113.1
   MetaNetX MNXR17798

9. L-Gulono-1,4-lactone lactonohydrolase (LGCN14LACH)
   L-gulono-1,4-lactone + H2O ⇌ L-gulonate + H+  (cytosol)
   Genes: WP_000560527.1

Genes: SEEN486_RS19995, WP_000048160.1, SEEN486_RS02550, SEEN486_RS08365, WP_000565902.1, SEEN486_RS02555, WP_000739136.1, SEEN486_RS05820, WP_000822152.1, SEEN486_RS19935, WP_000697840.1, WP_000107113.1, SEEN486_RS01045, WP_000560527.1